Pathway: Lipoic acid metabolism - Bordetella bronchiseptica RB50
KEGG pathway bbr00785
Organism: Bordetella bronchiseptica RB50 (Prokaryotes > Bacteria > Betaproteobacteria > Bordetella)
Projected from a reference pathway through KEGG orthologs, so not all of it need apply to this organism.
Class: Metabolism > Metabolism of cofactors and vitamins

Pyruvate oxidation, pyruvate => acetyl-CoA (module M00307, complete in this genome)
1. Pyruvate + Thiamin diphosphate => 2-(alpha-Hydroxyethyl)thiamine diphosphate. Pyruvate + Thiamin diphosphate <=> 2-(alpha-Hydroxyethyl)thiamine diphosphate + CO2 (R00014, EC 1.2.4.1). Catalysed by pyruvate dehydrogenase E1 component: aceE (BB2536), aceE (BB3672).
2. 2-(alpha-Hydroxyethyl)thiamine diphosphate + Enzyme N6-(lipoyl)lysine <=> [Dihydrolipoyllysine-residue acetyltransferase] S-acetyldihydrolipoyllysine + Thiamin diphosphate (R03270, EC 1.2.4.1). Catalysed by pyruvate dehydrogenase E1 component: aceE.
3. [Dihydrolipoyllysine-residue acetyltransferase] S-acetyldihydrolipoyllysine => Acetyl-CoA + Enzyme N6-(dihydrolipoyl)lysine. Acetyl-CoA + Enzyme N6-(dihydrolipoyl)lysine <=> CoA + [Dihydrolipoyllysine-residue acetyltransferase] S-acetyldihydrolipoyllysine (R02569, EC 2.3.1.12). Catalysed by pyruvate dehydrogenase E2 component (dihydrolipoyllysine-residue acetyltransferase): aceF (BB2537), BB4703.
* Alternative to steps 1-3: Pyruvate => Acetyl-CoA. Pyruvate + CoA + NAD+ <=> Acetyl-CoA + CO2 + NADH + H+ (R00209, EC 1.2.1.104). Catalysed by pyruvate dehydrogenase E1 component: aceE; dihydrolipoyl dehydrogenase: lpdA (BB2538), BB3010, odhL (BB3667), lpdA (BB4695); pyruvate dehydrogenase E2 component (dihydrolipoyllysine-residue acetyltransferase): aceF, BB4703.
4. Enzyme N6-(dihydrolipoyl)lysine <=> Enzyme N6-(lipoyl)lysine. Enzyme N6-(dihydrolipoyl)lysine + NAD+ <=> Enzyme N6-(lipoyl)lysine + NADH + H+ (R07618, EC 1.8.1.4). Catalysed by dihydrolipoyl dehydrogenase: lpdA, BB3010, odhL.

Lipoic acid biosynthesis, plants and bacteria, octanoyl-ACP => dihydrolipoyl-E2/H (module M00881, complete in this genome)
1. Octanoyl-[acp] => [Lipoyl-carrier protein E2]-N6-octanoyl-L-lysine. Octanoyl-[acp] + Lipoyl-carrier protein E2 <=> [Lipoyl-carrier protein E2]-N6-octanoyl-L-lysine + Acyl-carrier protein (R12427, EC 2.3.1.181). Catalysed by lipoyl(octanoyl) transferase: lipB (BB0171).
2. [Lipoyl-carrier protein E2]-N6-octanoyl-L-lysine => Enzyme N6-(dihydrolipoyl)lysine. [Lipoyl-carrier protein E2]-N6-octanoyl-L-lysine + [Fe-S] cluster scaffold protein carrying a [4Fe-4S]2+ cluster + 2 S-Adenosyl-L-methionine + 2 Reduced [2Fe-2S] ferredoxin + 8 H+ <=> Enzyme N6-(dihydrolipoyl)lysine + [Fe-S] cluster scaffold protein + 2 Hydrogen sulfide + 4 Fe2+ + 2 L-Methionine + 2 5'-Deoxyadenosine + 2 Oxidized [2Fe-2S] ferredoxin (R12423, EC 2.8.1.8). Catalysed by lipoyl synthase: lipA (BB0172).
3. From the substrate of step 1: Octanoyl-[acp] => [Glycine cleavage system H]-N6-octanoyl-L-lysine. Octanoyl-[acp] + Glycine cleavage system H <=> [Glycine cleavage system H]-N6-octanoyl-L-lysine + Acyl-carrier protein (R12428, EC 2.3.1.181). Catalysed by lipoyl(octanoyl) transferase: lipB.
4. [Glycine cleavage system H]-N6-octanoyl-L-lysine => Dihydrolipoylprotein. [Glycine cleavage system H]-N6-octanoyl-L-lysine + [Fe-S] cluster scaffold protein carrying a [4Fe-4S]2+ cluster + 2 S-Adenosyl-L-methionine + 2 Reduced [2Fe-2S] ferredoxin + 8 H+ <=> Dihydrolipoylprotein + [Fe-S] cluster scaffold protein + 2 Hydrogen sulfide + 4 Fe2+ + 2 L-Methionine + 2 5'-Deoxyadenosine + 2 Oxidized [2Fe-2S] ferredoxin (R12424, EC 2.8.1.8). Catalysed by lipoyl synthase: lipA.

Glycine cleavage system (module M00621, complete in this genome)
1. Glycine + Lipoylprotein <=> [Protein]-S8-aminomethyldihydrolipoyllysine + CO2 (R03425, EC 1.4.4.2). Catalysed by glycine cleavage system P protein (glycine dehydrogenase): gcvP (BB0856).
2. [Protein]-S8-aminomethyldihydrolipoyllysine + Tetrahydrofolate <=> Dihydrolipoylprotein + 5,10-Methylenetetrahydrofolate + Ammonia (R04125, EC 2.1.2.10). Catalysed by glycine cleavage system T protein (aminomethyltransferase): gcvT (BB0854).
3. Dihydrolipoylprotein <=> Lipoylprotein. Dihydrolipoylprotein + NAD+ <=> Lipoylprotein + NADH + H+ (R03815, EC 1.8.1.4). Catalysed by dihydrolipoyl dehydrogenase: lpdA, BB3010, odhL.
4. From the substrate of step 2: Glycine + Tetrahydrofolate => Ammonia + 5,10-Methylenetetrahydrofolate. Glycine + Tetrahydrofolate + NAD+ <=> 5,10-Methylenetetrahydrofolate + Ammonia + CO2 + NADH + H+ (R01221, EC 1.4.1.27). Catalysed by glycine cleavage system P protein (glycine dehydrogenase): gcvP; dihydrolipoyl dehydrogenase: lpdA, BB3010, odhL; glycine cleavage system T protein (aminomethyltransferase): gcvT; glycine cleavage system H protein: gcvH (BB0855).

Further reactions
* 2-Oxoglutarate + Thiamin diphosphate => 3-Carboxy-1-hydroxypropyl-ThPP. 2-Oxoglutarate + Thiamin diphosphate <=> 3-Carboxy-1-hydroxypropyl-ThPP + CO2 (R00621, EC 1.2.4.2). Catalysed by 2-oxoglutarate dehydrogenase E1 component: odhA (BB3669).
* 3-Carboxy-1-hydroxypropyl-ThPP + Enzyme N6-(lipoyl)lysine <=> [Dihydrolipoyllysine-residue succinyltransferase] S-succinyldihydrolipoyllysine + Thiamin diphosphate (R03316, EC 1.2.4.2). Catalysed by 2-oxoglutarate dehydrogenase E1 component: odhA.
* [Dihydrolipoyllysine-residue succinyltransferase] S-glutaryldihydrolipoyllysine => Enzyme N6-(dihydrolipoyl)lysine + Glutaryl-CoA. Glutaryl-CoA + Enzyme N6-(dihydrolipoyl)lysine <=> CoA + [Dihydrolipoyllysine-residue succinyltransferase] S-glutaryldihydrolipoyllysine (R02571, EC 2.3.1.61). Catalysed by 2-oxoglutarate dehydrogenase E2 component (dihydrolipoamide succinyltransferase): odhB (BB3668).
* [Dihydrolipoyllysine-residue succinyltransferase] S-succinyldihydrolipoyllysine => Succinyl-CoA + Enzyme N6-(dihydrolipoyl)lysine. Succinyl-CoA + Enzyme N6-(dihydrolipoyl)lysine <=> CoA + [Dihydrolipoyllysine-residue succinyltransferase] S-succinyldihydrolipoyllysine (R02570, EC 2.3.1.61). Catalysed by 2-oxoglutarate dehydrogenase E2 component (dihydrolipoamide succinyltransferase): odhB.
* (R)-Lipoate => Lipoyl-AMP. ATP + (R)-Lipoate <=> Diphosphate + Lipoyl-AMP (R07770, EC 6.3.1.20). Catalysed by lipoate---protein ligase: BB2891.
* Octanoic acid => [Lipoyl-carrier protein E2]-N6-octanoyl-L-lysine. ATP + Octanoic acid + Lipoyl-carrier protein E2 <=> [Lipoyl-carrier protein E2]-N6-octanoyl-L-lysine + AMP + Diphosphate (R12429, EC 6.3.1.20). Catalysed by lipoate---protein ligase: BB2891.
* (R)-Lipoate => Lipoylprotein. ATP + (R)-Lipoate + Glycine cleavage system H <=> Lipoylprotein + AMP + Diphosphate (R12433, EC 6.3.1.20). Catalysed by lipoate---protein ligase: BB2891.
* Dihydrolipoate => Dihydrolipoyl-AMP. ATP + Dihydrolipoate <=> Dihydrolipoyl-AMP + Diphosphate (R12434). Catalysed by lipoate---protein ligase: BB2891.
* (R)-Lipoate => Enzyme N6-(lipoyl)lysine. ATP + (R)-Lipoate + Lipoyl-carrier protein E2 <=> Enzyme N6-(lipoyl)lysine + AMP + Diphosphate (R12449, EC 6.3.1.20). Catalysed by lipoate---protein ligase: BB2891.

Modules complete in this genome
* Glycine cleavage system (M00621)
* Pyruvate oxidation, pyruvate => acetyl-CoA (M00307)
* Lipoic acid biosynthesis, plants and bacteria, octanoyl-ACP => dihydrolipoyl-E2/H (M00881)
